ModelinRefCondition_dad_5 (SystemsBioinformatics/cbmpy): Citric Acid Cycle
Organism: an organism or community that the file does not name
7 reactions.
The model file names no subsystems; reactions are grouped by the subsystem or pathway that their identifiers have in BiGG, VMH, KEGG or MetaCyc, so a group may be only a fragment of its pathway.

1. isocitrate dehydrogenase (NADP) (ICDHy)
   Nicotinamide adenine dinucleotide phosphate + Isocitrate -> CO2 + Nicotinamide adenine dinucleotide phosphate - reduced + 2-Oxoglutarate  (cytosol)

2. 2 oxoglutarate decarboxylase (OXGDC), EC 4.1.1.71
   2-Oxoglutarate + H+ -> CO2 + Succinic semialdehyde  (cytosol)

3. Succinate dehydrogenase (SUCD1), EC 1.3.5.1
   Succinate [cytosol] + Flavin adenine dinucleotide oxidized [cytosol] <-> FADH2 [extracellular space] + Fumarate [cytosol]

4. fumarase (FUM), EC 4.2.1.2
   H2O + Fumarate <-> L-Malate  (cytosol)

5. malate dehydrogenase (MDH), EC 1.1.1.299, 1.1.1.37
   Nicotinamide adenine dinucleotide + L-Malate <-> H+ + Nicotinamide adenine dinucleotide - reduced + Oxaloacetate  (cytosol)

6. citrate synthase (CS), EC 2.3.3.1, 2.3.3.16, 2.3.3.3
   H2O + Acetyl-CoA + Oxaloacetate -> H+ + Coenzyme A + Citrate  (cytosol)

7. succinyl-CoA synthetase (ADP-forming) (SUCOAS), EC 6.2.1.5
   ATP + Coenzyme A + Succinate <-> ADP + Phosphate + Succinyl-CoA  (cytosol)